Tropane, piperidine and pyridine alkaloid biosynthesis in Alteromonas macleodii (strain Balearic Sea AD45)
Subsystem of Path2Models BMID000000142323, a genome-scale metabolic model of Alteromonas macleodii (strain Balearic Sea AD45). It holds 2 reactions and 3 genes.
The model assigns no subsystems; reactions are grouped by the KEGG pathway of their KEGG reaction, so a group may be only a fragment of its pathway. Arrows are two-way because the pipeline did not curate directions.

1. L-Phenylalanine:2-oxoglutarate aminotransferase (MNXR32168_i), EC 2.6.1.1, 2.6.1.24, 2.6.1.42, 2.6.1.5, 2.6.1.57, 2.6.1.58, 2.6.1.60, 2.6.1.7, 2.6.1.9
   2-oxoglutarate + L-phenylalanine ⇌ keto-phenylpyruvate + L-glutamate  (intracellular)
   Genes: AMBAS45_11495 or AMBAS45_12665 or AMBAS45_16200

2. L-phenylalanine:pyruvate aminotransferase (MNXR8072_i), EC 2.6.1.58
   pyruvate + L-phenylalanine ⇌ keto-phenylpyruvate + L-alanine zwitterion  (intracellular)
   Genes: AMBAS45_11495 or AMBAS45_12665 or AMBAS45_16200